AGORA2 Clostridioides difficile QCD 63q42: Sulfur metabolism
Organism: Clostridioides difficile QCD 63q42
8 reactions and 22 genes.

reaction | equation | compartment | EC | gene rule | PMID
ACOASL: S-Alkyl-L-cysteine S-oxide alkyl-sulfenate-lyase | S-Alkyl-L-cysteine S-oxide <-> 2-aminoacrylic acid + Alkyl sulfenate | cytosol | - | QAB_RS0215930 or WP_004455004.1 or QAB_RS0211885 or WP_032509214.1 or QAB_RS0216125 | -
H2O2OR: thiol-containing-reductant:hydroperoxide oxidoreductase | 2 Aryl thiol + Hydroperoxide <-> Water + alcohol + Oxidized thiol-containing reductant (R-S-S-R) | cytosol | - | bcp [WP_003439443.1] | -
MESAAOR: 2-mercaptoethanesulfonate,acetoacetate:NADP+ oxidoreductase | Acetoacetate + Coenzyme M + Nicotinamide adenine dinucleotide phosphate <-> Carbon dioxide + Nicotinamide adenine dinucleotide phosphate - reduced + 2-(2-Oxopropylthio)ethanesulfonate | cytosol | - | WP_003434033.1 or trxB [WP_003416869.1] | -
MPTGPH: S-Methyl-3-phospho-1-thio-D-glycerate phosphohydrolase | Water + S-Methyl-3-phospho-1-thio-D-glycerate <-> proton + S-Methyl-1-thio-D-glycerate + hydrogenphosphate | cytosol | - | WP_009898795.1 or QAB_RS0220740 | -
TCAH: thiocyanate aminohydrolase | Water + 2 proton + thiocyanate <-> Carbonyl sulfide + Ammonium | cytosol | - | QAB_RS0212690 | -
TRDRr: Thioredoxin reductase (EC 1.8.1.9) | proton + Nicotinamide adenine dinucleotide phosphate - reduced + Oxidized thioredoxin <-> Nicotinamide adenine dinucleotide phosphate + Reduced thioredoxin | cytosol | 1.8.1.9 | QAB_RS0212880 or WP_009896832.1 or QAB_RS0210705 or QAB_RS0214135 | -
TSULST: Thiosulfate thiol sulfurtransferase | 2 Reduced glutathione + thiosulfate(2-) <-> Oxidized glutathione + Hydrogen sulfide + Sulfite | cytosol | - | QAB_RS0221090 or QAB_RS0217325 or QAB_RS0208085 or KNZ77_RS04105 [WP_009895806.1] or WP_009898850.1 or QAB_RS0205940 | -
FXXRDO: Sulfite reductase (ferredoxin) | 3 Oxidized ferredoxin + 3 Water + Hydrogen sulfide <-> 3 Reduced ferredoxin + 2 proton + Sulfite | cytosol | 1.8.7.1 | QAB_RS0214545 | -